One subsystem of Lactobacillus gasseri 130918 (Tjmoutinho/Lactobacillus), a genome-scale metabolic model of Lactobacillus gasseri 130918: 5 reactions and 2 genes.
The model file names no subsystems; reactions are grouped by the subsystem or pathway that their identifiers have in BiGG, VMH, KEGG or MetaCyc, so a group may be only a fragment of its pathway.

- CO2 + 5-Hydroxykynurenamine ⇌ H+ + 5-Hydroxykynurenine in the cytosol. 5-Hydroxykynurenamine decarboxy-lyase (EC 4.1.1.28), encoded by 1403312_._3_._peg_._1022.
- L-Tryptophan + H+ → CO2 + Tryptamine in the cytosol. L-Tryptophan decarboxy-lyase (EC 4.1.1.105, 4.1.1.28), encoded by 1403312_._3_._peg_._1022.
- H2O + NADP + 5-(2'-Formylethyl)-4,6-dihydroxypicolinate ⇌ NADPH + 2 H+ + 5-(2'-Carboxyethyl)-4,6-dihydroxypicolinate in the cytosol. rxn03366 (EC 1.2.1.-), encoded by 1403312_._3_._peg_._1013.
- H2O + NAD + 5-(2'-Formylethyl)-4,6-dihydroxypicolinate ⇌ NADH + 2 H+ + 5-(2'-Carboxyethyl)-4,6-dihydroxypicolinate in the cytosol. rxn03365 (EC 1.2.1.-), encoded by 1403312_._3_._peg_._1013.
- H+ + 5-Hydroxy-L-tryptophan ⇌ CO2 + Serotonin in the cytosol. 5-Hydroxy-L-tryptophan decarboxy-lyase (EC 4.1.1.28), encoded by 1403312_._3_._peg_._1022.

Subsystem: Tryptophan metabolism